Lactobacillus reuteri strain 103o (Tjmoutinho/Lactobacillus): Geraniol degradation
Organism: Limosilactobacillus reuteri
4 reactions and 2 genes.
The model file names no subsystems; reactions are grouped by the subsystem or pathway that their identifiers have in BiGG, VMH, KEGG or MetaCyc, so a group may be only a fragment of its pathway.

reaction | equation | compartment | EC | gene rule | PMID
rxn07875_c: rxn07875 | H2O + NAD + Geranial ⇌ NADH + 2 H+ + Geranic acid | cytosol | 1.2.1.-, 1.2.1.86 | 1598_._346_._peg_._722 | -
rxn07876_c: rxn07876 | H2O + NAD + (R)-(+)-Citronellal ⇌ NADH + 2 H+ + Citronellate | cytosol | 1.2.1.- | 1598_._346_._peg_._722 | -
rxn07885_c: rxn07885 | H2O + NAD + (S)-(-)-Citronellal ⇌ NADH + 2 H+ + Citronellate | cytosol | 1.2.1.- | 1598_._346_._peg_._722 | -
rxn07883_c: 3-hydroxy-5-methylhex-4-enoyl-CoA:NAD+ oxidoreductase | NAD + 3-Hydroxy-5-methylhex-4-enoyl-CoA ⇌ NADH + H+ + 5-Methyl-3-oxo-4-hexenoyl-CoA | cytosol | 1.1.1.35 | 1598_._346_._peg_._1395 | -